One subsystem of AGORA2 Acinetobacter baumannii NIPH 2061, a genome-scale metabolic model of Acinetobacter baumannii NIPH 2061, version 2.01: 3 reactions and 2 genes.

- Guanine + 5-Phospho-alpha-D-ribose 1-diphosphate -> GMP + Diphosphate in the cytosol. Guanine Phosphoribosyltransferase (EC 2.4.2.22, 2.4.2.7, 2.4.2.8), encoded by F977_RS04325.
- Hypoxanthine + 5-Phospho-alpha-D-ribose 1-diphosphate -> IMP + Diphosphate in the cytosol. Hypoxanthine Phosphoribosyltransferase (Hypoxanthine) (EC 2.4.2.8), encoded by F977_RS04325.
- 5-Phospho-alpha-D-ribose 1-diphosphate + uracil -> Diphosphate + UMP in the cytosol. uracil phosphoribosyltransferase (EC 2.4.2.9), encoded by F977_RS08440 and unknown gene.

Subsystem: Nucleotide salvage pathway